Pathway: Carbon metabolism - Robbsia andropogonis
KEGG pathway rand01200
Organism: Robbsia andropogonis (Prokaryotes > Bacteria > Betaproteobacteria > Robbsia)
The steps and any description are KEGG's general ones. This genome's genes are matched to them by orthology.
Only part of this genome's gene assignments is listed here.
Class: Pathway map

Glycolysis, core module involving three-carbon compounds (module M00002, complete in this genome):
1) Glycerone phosphate <=> D-Glyceraldehyde 3-phosphate. D-Glyceraldehyde 3-phosphate <=> Glycerone phosphate (R01015, EC 5.3.1.1). Catalysed by triosephosphate isomerase (TIM): tpiA (ACQUFY_11645).
2) D-Glyceraldehyde 3-phosphate <=> 3-Phospho-D-glyceroyl phosphate. D-Glyceraldehyde 3-phosphate + Orthophosphate + NAD+ <=> 3-Phospho-D-glyceroyl phosphate + NADH + H+ (R01061, EC 1.2.1.12). Catalysed by glyceraldehyde 3-phosphate dehydrogenase (phosphorylating): gap (ACQUFY_14255).
3) 3-Phospho-D-glyceroyl phosphate <=> 3-Phospho-D-glycerate. Reaction R01512.
4) 3-Phospho-D-glycerate <=> 2-Phospho-D-glycerate. 2-Phospho-D-glycerate <=> 3-Phospho-D-glycerate (R01518, EC 5.4.2.11). Catalysed by 2,3-bisphosphoglycerate-dependent phosphoglycerate mutase: gpmA (ACQUFY_15715).
5) 2-Phospho-D-glycerate <=> Phosphoenolpyruvate. 2-Phospho-D-glycerate <=> Phosphoenolpyruvate + H2O (R00658, EC 4.2.1.11). Catalysed by enolase 1/2/3: eno (ACQUFY_08780).
6) Phosphoenolpyruvate => Pyruvate. ATP + Pyruvate <=> ADP + Phosphoenolpyruvate (R00200, EC 2.7.1.40). Catalysed by pyruvate kinase: pyk (ACQUFY_04850).

Pentose phosphate pathway, oxidative phase, glucose-6P => ribulose-5P (module M00006, complete in this genome):
1) beta-D-Glucose 6-phosphate => D-Glucono-1,5-lactone 6-phosphate. beta-D-Glucose 6-phosphate + NADP+ <=> D-Glucono-1,5-lactone 6-phosphate + NADPH + H+ (R02736, EC 1.1.1.363, 1.1.1.49). Catalysed by glucose-6-phosphate 1-dehydrogenase: zwf (ACQUFY_02650), zwf (ACQUFY_05365), zwf (ACQUFY_19575). Alternatively: beta-D-Glucose 6-phosphate + NAD+ <=> D-Glucono-1,5-lactone 6-phosphate + NADH + H+ (R10907, EC 1.1.1.363). Catalysed by glucose-6-phosphate 1-dehydrogenase: zwf.
2) D-Glucono-1,5-lactone 6-phosphate => 6-Phospho-D-gluconate. D-Glucono-1,5-lactone 6-phosphate + H2O <=> 6-Phospho-D-gluconate (R02035, EC 3.1.1.31). Catalysed by 6-phosphogluconolactonase: pgl (ACQUFY_05370).
3) 6-Phospho-D-gluconate => D-Ribulose 5-phosphate. 6-Phospho-D-gluconate + NADP+ <=> D-Ribulose 5-phosphate + CO2 + NADPH + H+ (R01528, EC 1.1.1.44). Catalysed by 6-phosphogluconate dehydrogenase: gndA (ACQUFY_21780). Alternatively: 6-Phospho-D-gluconate + NAD+ <=> D-Ribulose 5-phosphate + CO2 + NADH + H+ (R10221, EC 1.1.1.343). Catalysed by 6-phosphogluconate dehydrogenase: gndA.

Pentose phosphate pathway (Pentose phosphate cycle) (module M00004, partly present):
1) beta-D-Glucose 6-phosphate => D-Glucono-1,5-lactone 6-phosphate. Reaction R02736 (zwf), as in step 1 of module M00006. Alternatively: Reaction R10907 (zwf), as in step 1 of module M00006.
2) D-Glucono-1,5-lactone 6-phosphate => 6-Phospho-D-gluconate. Reaction R02035 (pgl), as in step 2 of module M00006.
3) 6-Phospho-D-gluconate => D-Ribulose 5-phosphate. Reaction R01528 (gndA), as in step 3 of module M00006. Alternatively: Reaction R10221 (gndA), as in step 3 of module M00006.
4) D-Ribulose 5-phosphate <=> D-Xylulose 5-phosphate. Reaction R01529.
5) From the product of step 3: D-Ribulose 5-phosphate <=> D-Ribose 5-phosphate. D-Ribose 5-phosphate <=> D-Ribulose 5-phosphate (R01056, EC 5.3.1.6). Catalysed by ribose 5-phosphate isomerase A: rpiA (ACQUFY_07430).
6) D-Ribose 5-phosphate + D-Xylulose 5-phosphate <=> Sedoheptulose 7-phosphate + D-Glyceraldehyde 3-phosphate. Reaction R01641.
7) Sedoheptulose 7-phosphate + D-Glyceraldehyde 3-phosphate <=> D-Erythrose 4-phosphate + D-Fructose 6-phosphate (R08575, EC 2.2.1.2). Catalysed by transaldolase: tal (ACQUFY_12635).
8) D-Erythrose 4-phosphate + D-Xylulose 5-phosphate <=> D-Fructose 6-phosphate + D-Glyceraldehyde 3-phosphate. Reaction R01067.
9) D-Fructose 6-phosphate <=> alpha-D-Glucose 6-phosphate. alpha-D-Glucose 6-phosphate <=> D-Fructose 6-phosphate (R13199, EC 5.3.1.9). Catalysed by glucose-6-phosphate isomerase: pgi (ACQUFY_10265).
10) alpha-D-Glucose 6-phosphate <=> beta-D-Glucose 6-phosphate (R02739, EC 5.3.1.9). Catalysed by glucose-6-phosphate isomerase: pgi.

Serine biosynthesis, glycerate-3P => serine (module M00020, partly present):
1) 3-Phospho-D-glycerate => 3-Phosphonooxypyruvate. Reaction R01513.
2) 3-Phosphonooxypyruvate => O-Phospho-L-serine. O-Phospho-L-serine + 2-Oxoglutarate <=> 3-Phosphonooxypyruvate + L-Glutamate (R04173, EC 2.6.1.52). Catalysed by phosphoserine aminotransferase: serC (ACQUFY_13180).
3) O-Phospho-L-serine => L-Serine. O-Phospho-L-serine + H2O <=> L-Serine + Orthophosphate (R00582, EC 3.1.3.3). Catalysed by phosphoserine phosphatase: serB (ACQUFY_09925); phosphoserine / homoserine phosphotransferase: thrH (ACQUFY_05705).

Further reactions:
  Acetyl-CoA => Malonyl-CoA. ATP + Acetyl-CoA + HCO3- <=> ADP + Orthophosphate + Malonyl-CoA (R00742, EC 6.4.1.2). Catalysed by acetyl-CoA carboxylase, biotin carboxylase subunit: accC (ACQUFY_04455); acetyl-CoA carboxylase carboxyl transferase subunit beta: accD (ACQUFY_06945); acetyl-CoA carboxylase biotin carboxyl carrier protein: accB (ACQUFY_04460).
  Succinate <=> Fumarate. Quinone + Succinate <=> Hydroquinone + Fumarate (R02164, EC 1.3.5.1). Catalysed by succinate dehydrogenase flavoprotein subunit: sdhA (ACQUFY_06875); succinate dehydrogenase membrane anchor subunit: sdhD (ACQUFY_06870).
  Fumarate <=> (S)-Malate. (S)-Malate <=> Fumarate + H2O (R01082, EC 4.2.1.2). Catalysed by fumarate hydratase, class II: fumC (ACQUFY_12980).
  Acetoacetyl-CoA <=> Acetyl-CoA. 2 Acetyl-CoA <=> CoA + Acetoacetyl-CoA (R00238, EC 2.3.1.9). Catalysed by acetyl-CoA C-acetyltransferase: ACQUFY_09955.
  Succinate <=> Succinyl-CoA. ATP + Succinate + CoA <=> ADP + Orthophosphate + Succinyl-CoA (R00405, EC 6.2.1.5). Catalysed by succinyl-CoA synthetase alpha subunit: sucD (ACQUFY_13480); succinyl-CoA synthetase beta subunit: sucC (ACQUFY_13485).
  D-Glyceraldehyde 3-phosphate + Glycerone phosphate <=> D-Fructose 1,6-bisphosphate. D-Fructose 1,6-bisphosphate <=> Glycerone phosphate + D-Glyceraldehyde 3-phosphate (R01068, EC 4.1.2.13). Catalysed by fructose-bisphosphate aldolase, class II: fba (ACQUFY_04855).
  D-Erythrose 4-phosphate + Glycerone phosphate => Sedoheptulose 1,7-bisphosphate. Sedoheptulose 1,7-bisphosphate <=> Glycerone phosphate + D-Erythrose 4-phosphate (R01829, EC 4.1.2.13). Catalysed by fructose-bisphosphate aldolase, class II: fba.
  Hydrogen peroxide => Oxygen. 2 Hydrogen peroxide <=> Oxygen + 2 H2O (R00009, EC 1.11.1.6). Catalysed by catalase: katE (ACQUFY_00645).
  Glycine => L-Serine. 5,10-Methylenetetrahydrofolate + Glycine + H2O <=> Tetrahydrofolate + L-Serine (R00945, EC 2.1.2.1). Catalysed by glycine hydroxymethyltransferase: glyA (ACQUFY_12375).
  Glycine => Ammonia. Glycine + Tetrahydrofolate + NAD+ <=> 5,10-Methylenetetrahydrofolate + Ammonia + CO2 + NADH + H+ (R01221, EC 1.4.1.27). Catalysed by glycine cleavage system T protein (aminomethyltransferase): gcvT (ACQUFY_00315); glycine cleavage system H protein: gcvH (ACQUFY_00320).
  Acetate => Acetyl-CoA. ATP + Acetate + CoA <=> AMP + Diphosphate + Acetyl-CoA (R00235, EC 6.2.1.1). Catalysed by acetyl-CoA synthetase: acs (ACQUFY_11365).
  10-Formyltetrahydrofolate => 5,10-Methenyltetrahydrofolate. 5,10-Methenyltetrahydrofolate + H2O <=> 10-Formyltetrahydrofolate + H+ (R01655, EC 3.5.4.9). Catalysed by methylenetetrahydrofolate dehydrogenase (NADP+) / methenyltetrahydrofolate cyclohydrolase: folD (ACQUFY_09070).
  5,10-Methenyltetrahydrofolate => 5,10-Methylenetetrahydrofolate. 5,10-Methylenetetrahydrofolate + NADP+ <=> 5,10-Methenyltetrahydrofolate + NADPH (R01220, EC 1.5.1.5). Catalysed by methylenetetrahydrofolate dehydrogenase (NADP+) / methenyltetrahydrofolate cyclohydrolase: folD.
  5,10-Methylenetetrahydrofolate => 5-Methyltetrahydrofolate. 5-Methyltetrahydrofolate + NAD+ <=> 5,10-Methylenetetrahydrofolate + NADH + H+ (R07168, EC 1.5.1.54). Catalysed by methylenetetrahydrofolate reductase (NADH): metF (ACQUFY_01930).
  3-Oxopropanoate => Acetyl-CoA. 3-Oxopropanoate + CoA + NAD+ <=> Acetyl-CoA + CO2 + NADH + H+ (R00705, EC 1.2.1.18, 1.2.1.27). Catalysed by malonate-semialdehyde dehydrogenase (acetylating) / methylmalonate-semialdehyde dehydrogenase: ACQUFY_23640.
  3-Oxopropanoate => Acetyl-CoA. 3-Oxopropanoate + CoA + NADP+ <=> Acetyl-CoA + CO2 + NADPH + H+ (R00706, EC 1.2.1.18). Catalysed by malonate-semialdehyde dehydrogenase (acetylating) / methylmalonate-semialdehyde dehydrogenase: ACQUFY_23640.
  2-Dehydro-3-deoxy-6-phospho-D-gluconate <=> D-Glyceraldehyde 3-phosphate + Pyruvate (R05605, EC 4.1.2.14). Catalysed by 2-dehydro-3-deoxyphosphogluconate aldolase / (4S)-4-hydroxy-2-oxoglutarate aldolase: eda (ACQUFY_14195).
  [Protein]-S8-aminomethyldihydrolipoyllysine + Tetrahydrofolate <=> Dihydrolipoylprotein + 5,10-Methylenetetrahydrofolate + Ammonia (R04125, EC 2.1.2.10). Catalysed by glycine cleavage system T protein (aminomethyltransferase): gcvT.
  Oxaloacetate + Acetyl-CoA <=> Citrate. Citrate + CoA <=> Acetyl-CoA + H2O + Oxaloacetate (R00351, EC 2.3.3.1). Catalysed by citrate synthase: gltA (ACQUFY_06890).
  L-Serine => O-Acetyl-L-serine. L-Serine + Acetyl-CoA <=> O-Acetyl-L-serine + CoA (R00586, EC 2.3.1.30). Catalysed by serine O-acetyltransferase: epsC (ACQUFY_16955), cysE (ACQUFY_18050).
  Pyruvate => Acetyl-CoA. Pyruvate + CoA + NAD+ <=> Acetyl-CoA + CO2 + NADH + H+ (R00209, EC 1.2.1.104). Catalysed by pyruvate dehydrogenase E1 component: aceE (ACQUFY_09085); pyruvate dehydrogenase E2 component (dihydrolipoyllysine-residue acetyltransferase): aceF (ACQUFY_09090).
  2-Oxoglutarate => Succinyl-CoA. 2-Oxoglutarate + CoA + NAD+ <=> Succinyl-CoA + CO2 + NADH + H+ (R08549, EC 1.2.1.105). Catalysed by 2-oxoglutarate dehydrogenase E2 component (dihydrolipoamide succinyltransferase): odhB (ACQUFY_07220).
  alpha-D-Glucose 6-phosphate <=> beta-D-Fructose 6-phosphate (R02740, EC 5.3.1.9). Catalysed by glucose-6-phosphate isomerase: pgi.
  Formaldehyde => Formate. S-Formylglutathione + H2O <=> Formate + Glutathione (R00527, EC 3.1.2.12). Catalysed by S-formylglutathione hydrolase: fghA (ACQUFY_04935).

Modules complete in this genome:
  Citrate cycle, first carbon oxidation, oxaloacetate => 2-oxoglutarate (M00010)
  Citrate cycle, second carbon oxidation, 2-oxoglutarate => oxaloacetate (M00011)
  Glycolysis, core module involving three-carbon compounds (M00002)
  Pentose phosphate pathway, oxidative phase, glucose-6P => ribulose-5P (M00006)
  Pentose phosphate pathway, non-oxidative phase, fructose-6P => ribose-5P (M00007)
  Entner-Doudoroff pathway, glucose-6P => glyceraldehyde-3P + pyruvate (M00008)
